Pathway: Biosynthesis of cofactors - Salmonella sp. SSDFZ69 (part 1 of 2)
KEGG pathway salz01240
Organism: Salmonella sp. SSDFZ69 (Prokaryotes > Bacteria > Enterobacteria > Salmonella)
Projected from a reference pathway through KEGG orthologs, so not all of it need apply to this organism.
Class: Pathway map

[Heme biosynthesis, plants and bacteria, glutamate => heme (module M00121, complete in this genome)]
1. L-Glutamate => L-Glutamyl-tRNA(Glu). tRNA(Glu) + L-Glutamate + ATP <=> L-Glutamyl-tRNA(Glu) + Diphosphate + AMP (R05578, EC 6.1.1.17). Catalysed by glutamyl-tRNA synthetase: EOS98_06895.
2. L-Glutamyl-tRNA(Glu) => (S)-4-Amino-5-oxopentanoate. L-Glutamyl-tRNA(Glu) + NADPH + H+ <=> (S)-4-Amino-5-oxopentanoate + tRNA(Glu) + NADP+ (R04109, EC 1.2.1.70). Catalysed by glutamyl-tRNA reductase: EOS98_10340.
3. (S)-4-Amino-5-oxopentanoate => 5-Aminolevulinate. 5-Aminolevulinate <=> (S)-4-Amino-5-oxopentanoate (R02272, EC 5.4.3.8). Catalysed by glutamate-1-semialdehyde 2,1-aminomutase: hemL (EOS98_18195).
4. 5-Aminolevulinate => Porphobilinogen. 2 5-Aminolevulinate <=> Porphobilinogen + 2 H2O (R00036, EC 4.2.1.24). Catalysed by porphobilinogen synthase: EOS98_17250.
5. Porphobilinogen => Hydroxymethylbilane. 4 Porphobilinogen + H2O <=> Hydroxymethylbilane + 4 Ammonia (R00084, EC 2.5.1.61). Catalysed by hydroxymethylbilane synthase: EOS98_22645.
6. Hydroxymethylbilane => Uroporphyrinogen III. Hydroxymethylbilane <=> Uroporphyrinogen III + H2O (R03165, EC 4.2.1.75). Catalysed by uroporphyrinogen-III synthase: EOS98_22650.
7. Uroporphyrinogen III => Coproporphyrinogen III. Uroporphyrinogen III <=> Coproporphyrinogen III + 4 CO2 (R03197, EC 4.1.1.37). Catalysed by uroporphyrinogen decarboxylase: EOS98_21495.
8. Coproporphyrinogen III => Protoporphyrinogen IX. Coproporphyrinogen III + Oxygen <=> Protoporphyrinogen IX + 2 CO2 + 2 H2O (R03220, EC 1.3.3.3). Catalysed by coproporphyrinogen III oxidase: EOS98_06710. Alternatively: Coproporphyrinogen III + 2 S-Adenosyl-L-methionine <=> Protoporphyrinogen IX + 2 CO2 + 2 L-Methionine + 2 5'-Deoxyadenosine (R06895, EC 1.3.98.3). Catalysed by oxygen-independent coproporphyrinogen III oxidase: EOS98_22265, hemN (EOS98_22310).
9. Protoporphyrinogen IX => Protoporphyrin. Protoporphyrinogen IX + 3 Quinone <=> Protoporphyrin + 3 Hydroquinone (R09489, EC 1.3.5.3). Catalysed by menaquinone-dependent protoporphyrinogen oxidase: EOS98_22395.
10. Protoporphyrin => Heme. Protoporphyrin + Fe2+ <=> Heme + 2 H+ (R00310, EC 4.98.1.1). Catalysed by protoporphyrin/coproporphyrin ferrochelatase: EOS98_16650.

[Cobalamin biosynthesis, cobyrinate a,c-diamide => cobalamin (module M00122, complete in this genome)]
1. Cob(II)yrinate a,c diamide => Adenosyl cobyrinate a,c diamide. 2 ATP + 2 Cob(II)yrinate a,c diamide + [Reduced NADPH---hemoprotein reductase] <=> 2 Triphosphate + 2 Adenosyl cobyrinate a,c diamide + [Oxidized NADPH---hemoprotein reductase] (R12184, EC 2.5.1.17). Catalysed by cob(I)alamin adenosyltransferase: cobO (EOS98_10660).
2. Adenosyl cobyrinate a,c diamide => Adenosyl cobyrinate hexaamide. Adenosyl cobyrinate a,c diamide + 4 L-Glutamine + 4 ATP + 4 H2O <=> Adenosyl cobyrinate hexaamide + 4 L-Glutamate + 4 Orthophosphate + 4 ADP (R05225, EC 6.3.5.10). Catalysed by adenosylcobyric acid synthase: EOS98_08915.
3. Adenosyl cobyrinate hexaamide => Adenosyl cobinamide. ATP + Adenosyl cobyrinate hexaamide + (R)-1-Aminopropan-2-ol <=> ADP + Orthophosphate + Adenosyl cobinamide (R07302, EC 6.3.1.10). Catalysed by adenosylcobinamide-phosphate synthase: EOS98_08840.
4. Adenosyl cobinamide => Adenosyl cobinamide phosphate. Adenosyl cobinamide + ATP <=> Adenosyl cobinamide phosphate + ADP (R05221, EC 2.7.1.156). Catalysed by adenosylcobinamide kinase / adenosylcobinamide-phosphate guanylyltransferase: EOS98_08920. Alternatively: Adenosyl cobinamide + GTP <=> Adenosyl cobinamide phosphate + GDP (R06558, EC 2.7.1.156). Catalysed by adenosylcobinamide kinase / adenosylcobinamide-phosphate guanylyltransferase: EOS98_08920.
- Alternative to steps 3-4: Adenosyl cobyrinate hexaamide => Adenosyl cobinamide phosphate. Adenosyl cobyrinate hexaamide + D-1-Aminopropan-2-ol O-phosphate + ATP <=> Adenosyl cobinamide phosphate + ADP + Orthophosphate (R06529, EC 6.3.1.10). Catalysed by adenosylcobinamide-phosphate synthase: EOS98_08840.
5. Adenosyl cobinamide phosphate => Adenosine-GDP-cobinamide. Adenosyl cobinamide phosphate + GTP <=> Adenosine-GDP-cobinamide + Diphosphate (R05222, EC 2.7.7.62). Catalysed by adenosylcobinamide kinase / adenosylcobinamide-phosphate guanylyltransferase: EOS98_08920.
6. New starting compound: Dimethylbenzimidazole => N1-(5-Phospho-alpha-D-ribosyl)-5,6-dimethylbenzimidazole. Nicotinate D-ribonucleotide + Dimethylbenzimidazole <=> Nicotinate + N1-(5-Phospho-alpha-D-ribosyl)-5,6-dimethylbenzimidazole + H+ (R04148, EC 2.4.2.21). Catalysed by nicotinate-nucleotide--dimethylbenzimidazole phosphoribosyltransferase: cobT (EOS98_08930).
7. N1-(5-Phospho-alpha-D-ribosyl)-5,6-dimethylbenzimidazole => alpha-Ribazole. N1-(5-Phospho-alpha-D-ribosyl)-5,6-dimethylbenzimidazole + H2O <=> alpha-Ribazole + Orthophosphate (R04594, EC 3.1.3.73). Catalysed by alpha-ribazole phosphatase: EOS98_15905.
8. Adenosine-GDP-cobinamide + alpha-Ribazole => Cobamide coenzyme. Cobamide coenzyme + GMP <=> Adenosine-GDP-cobinamide + alpha-Ribazole (R05223, EC 2.7.8.26). Catalysed by adenosylcobinamide-GDP ribazoletransferase: EOS98_08925.

[Pimeloyl-ACP biosynthesis, BioC-BioH pathway, malonyl-ACP => pimeloyl-ACP (module M00572, complete in this genome)]
1. Malonyl-[acyl-carrier protein] => Malonyl-[acp] methyl ester. S-Adenosyl-L-methionine + Malonyl-[acyl-carrier protein] <=> S-Adenosyl-L-homocysteine + Malonyl-[acp] methyl ester (R09543, EC 2.1.1.197). Catalysed by malonyl-CoA O-methyltransferase: bioC (EOS98_15195).
2. Malonyl-[acp] methyl ester => 3-Ketoglutaryl-[acp] methyl ester. Malonyl-[acp] methyl ester + Malonyl-[acyl-carrier protein] <=> 3-Ketoglutaryl-[acp] methyl ester + CO2 + Acyl-carrier protein (R10115, EC 2.3.1.179, 2.3.1.41). Catalysed by 3-oxoacyl-[acyl-carrier-protein] synthase I: EOS98_07120; 3-oxoacyl-[acyl-carrier-protein] synthase II: EOS98_13565.
3. 3-Ketoglutaryl-[acp] methyl ester => 3-Hydroxyglutaryl-[acp] methyl ester. 3-Ketoglutaryl-[acp] methyl ester + NADPH + H+ <=> 3-Hydroxyglutaryl-[acp] methyl ester + NADP+ (R10116, EC 1.1.1.100). Catalysed by 3-oxoacyl-[acyl-carrier protein] reductase: fabG (EOS98_13575).
4. 3-Hydroxyglutaryl-[acp] methyl ester => Enoylglutaryl-[acp] methyl ester. 3-Hydroxyglutaryl-[acp] methyl ester <=> Enoylglutaryl-[acp] methyl ester + H2O (R10117, EC 4.2.1.59). Catalysed by 3-hydroxyacyl-[acyl-carrier-protein] dehydratase: fabZ (EOS98_18070).
5. Enoylglutaryl-[acp] methyl ester => Glutaryl-[acp] methyl ester. Enoylglutaryl-[acp] methyl ester + NADPH + H+ <=> Glutaryl-[acp] methyl ester + NADP+ (R10118, EC 1.3.1.10). Catalysed by enoyl-[acyl-carrier protein] reductase I: fabI (EOS98_10770).
6. Glutaryl-[acp] methyl ester => 3-Ketopimeloyl-[acp] methyl ester. Glutaryl-[acp] methyl ester + Malonyl-[acyl-carrier protein] <=> 3-Ketopimeloyl-[acp] methyl ester + CO2 + Acyl-carrier protein (R10119, EC 2.3.1.179, 2.3.1.41). Catalysed by 3-oxoacyl-[acyl-carrier-protein] synthase I: EOS98_07120; 3-oxoacyl-[acyl-carrier-protein] synthase II: EOS98_13565.
7. 3-Ketopimeloyl-[acp] methyl ester => 3-Hydroxypimeloyl-[acp] methyl ester. 3-Ketopimeloyl-[acp] methyl ester + NADPH + H+ <=> 3-Hydroxypimeloyl-[acp] methyl ester + NADP+ (R10120, EC 1.1.1.100). Catalysed by 3-oxoacyl-[acyl-carrier protein] reductase: fabG.
8. 3-Hydroxypimeloyl-[acp] methyl ester => Enoylpimeloyl-[acp] methyl ester. 3-Hydroxypimeloyl-[acp] methyl ester <=> Enoylpimeloyl-[acp] methyl ester + H2O (R10121, EC 4.2.1.59). Catalysed by 3-hydroxyacyl-[acyl-carrier-protein] dehydratase: fabZ.
9. Enoylpimeloyl-[acp] methyl ester => Pimeloyl-[acyl-carrier protein] methyl ester. Enoylpimeloyl-[acp] methyl ester + NADPH + H+ <=> Pimeloyl-[acyl-carrier protein] methyl ester + NADP+ (R10122, EC 1.3.1.10). Catalysed by enoyl-[acyl-carrier protein] reductase I: fabI.
10. Pimeloyl-[acyl-carrier protein] methyl ester => Pimeloyl-[acyl-carrier protein]. Pimeloyl-[acyl-carrier protein] methyl ester + H2O <=> Pimeloyl-[acyl-carrier protein] + Methanol (R09725, EC 3.1.1.85). Catalysed by pimeloyl-[acyl-carrier protein] methyl ester esterase: bioH (EOS98_01730).

[Riboflavin biosynthesis, plants and bacteria, GTP => riboflavin/FMN/FAD (module M00125, complete in this genome)]
1. GTP => 2,5-Diamino-6-(5-phospho-D-ribosylamino)pyrimidin-4(3H)-one. GTP + 4 H2O <=> Formate + 2,5-Diamino-6-(5-phospho-D-ribosylamino)pyrimidin-4(3H)-one + 2 Orthophosphate (R00425, EC 3.5.4.25). Catalysed by GTP cyclohydrolase II: ribA (EOS98_10710).
2. 2,5-Diamino-6-(5-phospho-D-ribosylamino)pyrimidin-4(3H)-one => 5-Amino-6-(5'-phosphoribosylamino)uracil. 2,5-Diamino-6-(5-phospho-D-ribosylamino)pyrimidin-4(3H)-one + H2O <=> 5-Amino-6-(5'-phosphoribosylamino)uracil + Ammonia (R03459, EC 3.5.4.26). Catalysed by diaminohydroxyphosphoribosylaminopyrimidine deaminase / 5-amino-6-(5-phosphoribosylamino)uracil reductase: ribD (EOS98_17030).
3. 5-Amino-6-(5'-phosphoribosylamino)uracil => 5-Amino-6-(5'-phospho-D-ribitylamino)uracil. 5-Amino-6-(5'-phospho-D-ribitylamino)uracil + NADP+ <=> 5-Amino-6-(5'-phosphoribosylamino)uracil + NADPH + H+ (R03458, EC 1.1.1.193). Catalysed by diaminohydroxyphosphoribosylaminopyrimidine deaminase / 5-amino-6-(5-phosphoribosylamino)uracil reductase: ribD.
4. 5-Amino-6-(5'-phospho-D-ribitylamino)uracil => 5-Amino-6-(1-D-ribitylamino)uracil. 5-Amino-6-(5'-phospho-D-ribitylamino)uracil + H2O <=> 5-Amino-6-(1-D-ribitylamino)uracil + Orthophosphate (R07280, EC 3.1.3.104). Catalysed by FMN hydrolase / 5-amino-6-(5-phospho-D-ribitylamino)uracil phosphatase: EOS98_14850; FMN hydrolase / 5-amino-6-(5-phospho-D-ribitylamino)uracil phosphatase: yigB (EOS98_22585).
5. New starting compound: D-Ribulose 5-phosphate => L-3,4-Dihydroxybutan-2-one 4-phosphate. D-Ribulose 5-phosphate <=> L-3,4-Dihydroxybutan-2-one 4-phosphate + Formate (R07281, EC 4.1.99.12). Catalysed by 3,4-dihydroxy 2-butanone 4-phosphate synthase: ribB (EOS98_03340).
6. 5-Amino-6-(1-D-ribitylamino)uracil + L-3,4-Dihydroxybutan-2-one 4-phosphate => 6,7-Dimethyl-8-(D-ribityl)lumazine. 5-Amino-6-(1-D-ribitylamino)uracil + L-3,4-Dihydroxybutan-2-one 4-phosphate <=> 6,7-Dimethyl-8-(D-ribityl)lumazine + 2 H2O + Orthophosphate (R04457, EC 2.5.1.78). Catalysed by 6,7-dimethyl-8-ribityllumazine synthase: EOS98_17025.
7. 6,7-Dimethyl-8-(D-ribityl)lumazine => Riboflavin. 2 6,7-Dimethyl-8-(D-ribityl)lumazine <=> Riboflavin + 5-Amino-6-(1-D-ribitylamino)uracil (R00066, EC 2.5.1.9). Catalysed by riboflavin synthase: EOS98_12340.
8. Riboflavin => FMN. ATP + Riboflavin <=> ADP + FMN (R00549, EC 2.7.1.26). Catalysed by riboflavin kinase / FMN adenylyltransferase: EOS98_19015.
9. FMN => FAD. ATP + FMN <=> Diphosphate + FAD (R00161, EC 2.7.7.2). Catalysed by riboflavin kinase / FMN adenylyltransferase: EOS98_19015.

[Menaquinone biosynthesis, chorismate (+ polyprenyl-PP) => menaquinol (module M00116, complete in this genome)]
1. Chorismate <=> Isochorismate (R01717, EC 5.4.4.2). Catalysed by menaquinone-specific isochorismate synthase: menF (EOS98_07495).
2. Isochorismate => 2-Succinyl-5-enolpyruvyl-6-hydroxy-3-cyclohexene-1-carboxylate. Isochorismate + 2-Oxoglutarate <=> 2-Succinyl-5-enolpyruvyl-6-hydroxy-3-cyclohexene-1-carboxylate + CO2 (R08165, EC 2.2.1.9). Catalysed by 2-succinyl-5-enolpyruvyl-6-hydroxy-3-cyclohexene-1-carboxylate synthase: EOS98_07500.
3. 2-Succinyl-5-enolpyruvyl-6-hydroxy-3-cyclohexene-1-carboxylate => (1R,6R)-6-Hydroxy-2-succinylcyclohexa-2,4-diene-1-carboxylate. 2-Succinyl-5-enolpyruvyl-6-hydroxy-3-cyclohexene-1-carboxylate <=> (1R,6R)-6-Hydroxy-2-succinylcyclohexa-2,4-diene-1-carboxylate + Pyruvate (R08166, EC 4.2.99.20). Catalysed by 2-succinyl-6-hydroxy-2,4-cyclohexadiene-1-carboxylate synthase: EOS98_07505.
4. (1R,6R)-6-Hydroxy-2-succinylcyclohexa-2,4-diene-1-carboxylate => 2-Succinylbenzoate. 2-Succinylbenzoate + H2O <=> (1R,6R)-6-Hydroxy-2-succinylcyclohexa-2,4-diene-1-carboxylate (R04031, EC 4.2.1.113). Catalysed by o-succinylbenzoate synthase: EOS98_07515.
5. 2-Succinylbenzoate => 2-Succinylbenzoyl-CoA. ATP + 2-Succinylbenzoate + CoA <=> AMP + Diphosphate + 2-Succinylbenzoyl-CoA (R04030, EC 6.2.1.26). Catalysed by o-succinylbenzoate---CoA ligase: EOS98_07520.
6. 2-Succinylbenzoyl-CoA => 1,4-Dihydroxy-2-naphthoyl-CoA. 2-Succinylbenzoyl-CoA <=> 1,4-Dihydroxy-2-naphthoyl-CoA + H2O (R07263, EC 4.1.3.36). Catalysed by naphthoate synthase: menB (EOS98_07510).
7. 1,4-Dihydroxy-2-naphthoyl-CoA => 1,4-Dihydroxy-2-naphthoate. 1,4-Dihydroxy-2-naphthoyl-CoA + H2O <=> 1,4-Dihydroxy-2-naphthoate + CoA (R07262, EC 3.1.2.28). Catalysed by 1,4-dihydroxy-2-naphthoyl-CoA hydrolase: EOS98_12640.
8. 1,4-Dihydroxy-2-naphthoate + all-trans-Polyprenyl diphosphate => Demethylmenaquinol. all-trans-Polyprenyl diphosphate + 1,4-Dihydroxy-2-naphthoate <=> Demethylmenaquinol + Diphosphate + CO2 (R10757, EC 2.5.1.74). Catalysed by 1,4-dihydroxy-2-naphthoate polyprenyltransferase: menA (EOS98_21860).
9. Demethylmenaquinol => Menaquinol. Demethylmenaquinol + S-Adenosyl-L-methionine <=> Menaquinol + S-Adenosyl-L-homocysteine (R09736, EC 2.1.1.163). Catalysed by demethylmenaquinone methyltransferase / 2-methoxy-6-polyprenyl-1,4-benzoquinol methylase: ubiE (EOS98_22475).

[Ubiquinone biosynthesis, prokaryotes, chorismate (+ polyprenyl-PP) => ubiquinol (module M00117, complete in this genome)]
1. Chorismate <=> 4-Hydroxybenzoate. 4-Hydroxybenzoate + Pyruvate <=> Chorismate (R01302, EC 4.1.3.40). Catalysed by chorismate lyase: EOS98_21155.
2. 4-Hydroxybenzoate + all-trans-Polyprenyl diphosphate => 4-Hydroxy-3-polyprenylbenzoate. all-trans-Polyprenyl diphosphate + 4-Hydroxybenzoate <=> 4-Hydroxy-3-polyprenylbenzoate + Diphosphate (R05000, EC 2.5.1.39). Catalysed by 4-hydroxybenzoate polyprenyltransferase: EOS98_21150.
3. 4-Hydroxy-3-polyprenylbenzoate => 2-Polyprenylphenol. 2-Polyprenylphenol + CO2 <=> 4-Hydroxy-3-polyprenylbenzoate (R04985, EC 4.1.1.98). Catalysed by 4-hydroxy-3-polyprenylbenzoate decarboxylase: EOS98_22435; flavin prenyltransferase: EOS98_04890, EOS98_07230.
4. 2-Polyprenylphenol => 2-Polyprenyl-6-hydroxyphenol. 2-Polyprenylphenol + NADPH + H+ + Oxygen <=> 2-Polyprenyl-6-hydroxyphenol + NADP+ + H2O (R08768, EC 1.14.13.240). Catalysed by 2-polyprenylphenol 6-hydroxylase: EOS98_04120.
5. 2-Polyprenyl-6-hydroxyphenol => 2-Polyprenyl-6-methoxyphenol. 2-Polyprenyl-6-hydroxyphenol + S-Adenosyl-L-methionine <=> 2-Polyprenyl-6-methoxyphenol + S-Adenosyl-L-homocysteine (R08769, EC 2.1.1.222). Catalysed by 2-polyprenyl-6-hydroxyphenyl methylase / 3-demethylubiquinone-9 3-methyltransferase: EOS98_07645.
6. 2-Polyprenyl-6-methoxyphenol => 2-Methoxy-6-all-trans-polyprenyl-1,4-benzoquinol. 2-Polyprenyl-6-methoxyphenol + Oxygen <=> 2-Methoxy-6-all-trans-polyprenyl-1,4-benzoquinol + H2O (R12658, EC 1.14.13.-). Catalysed by 2-octaprenyl-6-methoxyphenol hydroxylase: EOS98_04115.
7. 2-Methoxy-6-all-trans-polyprenyl-1,4-benzoquinol => 5-Methoxy-2-methyl-3-(all-trans-polyprenyl)benzene-1,4-diol. S-Adenosyl-L-methionine + 2-Methoxy-6-all-trans-polyprenyl-1,4-benzoquinol <=> S-Adenosyl-L-homocysteine + 5-Methoxy-2-methyl-3-(all-trans-polyprenyl)benzene-1,4-diol (R09737, EC 2.1.1.201). Catalysed by demethylmenaquinone methyltransferase / 2-methoxy-6-polyprenyl-1,4-benzoquinol methylase: ubiE.
8. 5-Methoxy-2-methyl-3-(all-trans-polyprenyl)benzene-1,4-diol => 3-Demethylubiquinol. 5-Methoxy-2-methyl-3-(all-trans-polyprenyl)benzene-1,4-diol + Reduced acceptor + Oxygen <=> 3-Demethylubiquinol + Acceptor + H2O (R12067, EC 1.14.99.60). Catalysed by 3-demethoxyubiquinol 3-hydroxylase: EOS98_15765.
9. 3-Demethylubiquinol => Ubiquinol. S-Adenosyl-L-methionine + 3-Demethylubiquinol <=> S-Adenosyl-L-homocysteine + Ubiquinol (R12657, EC 2.1.1.64). Catalysed by 2-polyprenyl-6-hydroxyphenyl methylase / 3-demethylubiquinone-9 3-methyltransferase: EOS98_07645.

[Thiamine biosynthesis, prokaryotes, AIR (+ DXP/tyrosine) => TMP/TPP (module M00127, complete in this genome)]
1. Sulfur-carrier protein => Adenylyl-[sulfur-carrier protein]. Sulfur-carrier protein + ATP <=> Adenylyl-[sulfur-carrier protein] + Diphosphate (R07459, EC 2.7.7.73). Catalysed by sulfur carrier protein ThiS adenylyltransferase: thiF (EOS98_21520).
2. Adenylyl-[sulfur-carrier protein] => Thiocarboxy-[sulfur-carrier protein]. [Enzyme]-S-sulfanylcysteine + Adenylyl-[sulfur-carrier protein] + Reduced acceptor <=> AMP + Thiocarboxy-[sulfur-carrier protein] + [Enzyme]-cysteine + Acceptor (R07461, EC 2.8.1.4). Catalysed by tRNA uracil 4-sulfurtransferase: thiI (EOS98_16985).
3. New starting compound: L-Tyrosine => Iminoglycine. L-Tyrosine + S-Adenosyl-L-methionine + Reduced acceptor <=> Iminoglycine + 4-Cresol + 5'-Deoxyadenosine + L-Methionine + Acceptor (R10246, EC 4.1.99.19). Catalysed by 2-iminoacetate synthase: thiH (EOS98_21535).
4. 1-Deoxy-D-xylulose 5-phosphate + Iminoglycine + Thiocarboxy-[sulfur-carrier protein] => 2-[(2R,5Z)-2-Carboxy-4-methylthiazol-5(2H)-ylidene]ethyl phosphate. 1-Deoxy-D-xylulose 5-phosphate + Iminoglycine + Thiocarboxy-[sulfur-carrier protein] <=> 2-[(2R,5Z)-2-Carboxy-4-methylthiazol-5(2H)-ylidene]ethyl phosphate + Sulfur-carrier protein + 2 H2O (R10247, EC 2.8.1.10). Catalysed by thiazole synthase: EOS98_21530.
5. 2-[(2R,5Z)-2-Carboxy-4-methylthiazol-5(2H)-ylidene]ethyl phosphate => 2-(2-Carboxy-4-methylthiazol-5-yl)ethyl phosphate. Reaction R09977. No gene is listed for this step.
6. New starting compound: Aminoimidazole ribotide => 4-Amino-2-methyl-5-(phosphooxymethyl)pyrimidine. Aminoimidazole ribotide + S-Adenosyl-L-methionine <=> 4-Amino-2-methyl-5-(phosphooxymethyl)pyrimidine + 5'-Deoxyadenosine + L-Methionine + Formate + CO (R03472, EC 4.1.99.17). Catalysed by phosphomethylpyrimidine synthase: thiC (EOS98_21510).
7. 4-Amino-2-methyl-5-(phosphooxymethyl)pyrimidine => 4-Amino-5-hydroxymethyl-2-methylpyrimidine diphosphate. ATP + 4-Amino-2-methyl-5-(phosphooxymethyl)pyrimidine <=> ADP + 4-Amino-5-hydroxymethyl-2-methylpyrimidine diphosphate (R04509, EC 2.7.4.7). Catalysed by hydroxymethylpyrimidine/phosphomethylpyrimidine kinase: thiD (EOS98_08240).
8. 4-Amino-5-hydroxymethyl-2-methylpyrimidine diphosphate + 2-(2-Carboxy-4-methylthiazol-5-yl)ethyl phosphate => Thiamin monophosphate. 4-Amino-5-hydroxymethyl-2-methylpyrimidine diphosphate + 2-(2-Carboxy-4-methylthiazol-5-yl)ethyl phosphate <=> Thiamin monophosphate + Diphosphate + CO2 (R10712, EC 2.5.1.3). Catalysed by thiamine-phosphate pyrophosphorylase: EOS98_21515.
9. Thiamin monophosphate => Thiamin diphosphate. ATP + Thiamin monophosphate <=> ADP + Thiamin diphosphate (R00617, EC 2.7.4.16). Catalysed by thiamine-monophosphate kinase: EOS98_17015.

[Siroheme biosynthesis, glutamyl-tRNA => siroheme (module M00846, complete in this genome)]
1. L-Glutamyl-tRNA(Glu) => (S)-4-Amino-5-oxopentanoate. Reaction R04109 (EOS98_10340), as in step 2 of module M00121.
2. (S)-4-Amino-5-oxopentanoate => 5-Aminolevulinate. Reaction R02272 (hemL), as in step 3 of module M00121.
3. 5-Aminolevulinate => Porphobilinogen. Reaction R00036 (EOS98_17250), as in step 4 of module M00121.
4. Porphobilinogen => Hydroxymethylbilane. Reaction R00084 (EOS98_22645), as in step 5 of module M00121.
5. Hydroxymethylbilane => Uroporphyrinogen III. Reaction R03165 (EOS98_22650), as in step 6 of module M00121.
6. Uroporphyrinogen III => Precorrin 2. 2 S-Adenosyl-L-methionine + Uroporphyrinogen III <=> 2 S-Adenosyl-L-homocysteine + Precorrin 2 (R03194, EC 2.1.1.107). Catalysed by uroporphyrin-III C-methyltransferase / precorrin-2 dehydrogenase / sirohydrochlorin ferrochelatase: cobA (EOS98_01890); uroporphyrin-III C-methyltransferase: EOS98_22655.
7. Precorrin 2 => Sirohydrochlorin. Precorrin 2 + NAD+ <=> Sirohydrochlorin + NADH + H+ (R03947, EC 1.3.1.76). Catalysed by uroporphyrin-III C-methyltransferase / precorrin-2 dehydrogenase / sirohydrochlorin ferrochelatase: cobA.
8. Sirohydrochlorin => Siroheme. Siroheme + 2 H+ <=> Fe2+ + Sirohydrochlorin (R02864, EC 4.99.1.4). Catalysed by uroporphyrin-III C-methyltransferase / precorrin-2 dehydrogenase / sirohydrochlorin ferrochelatase: cobA.

[Ubiquinone biosynthesis, O2-independent, prokaryotes, chorismate (+ polyprenyl-PP) => ubiquinol (module M00989, complete in this genome)]
1. Chorismate <=> 4-Hydroxybenzoate. Reaction R01302 (EOS98_21155), as in step 1 of module M00117.
2. 4-Hydroxybenzoate + all-trans-Polyprenyl diphosphate => 4-Hydroxy-3-polyprenylbenzoate. Reaction R05000 (EOS98_21150), as in step 2 of module M00117.
3. 4-Hydroxy-3-polyprenylbenzoate => 2-Polyprenylphenol. Reaction R04985 (EOS98_22435, EOS98_04890, EOS98_07230), as in step 3 of module M00117.
4. 2-Polyprenylphenol => 2-Polyprenyl-6-hydroxyphenol. 2-Polyprenylphenol + Prephenate + Acceptor <=> 2-Polyprenyl-6-hydroxyphenol + Phenylpyruvate + CO2 + Reduced acceptor (R13439, EC 1.97.1.15). Catalysed by 2-(all-trans-polyprenyl)phenol 6-hydroxylase (prephenate) UbiU: EOS98_02910; 2-(all-trans-polyprenyl)phenol 6-hydroxylase (prephenate) UbiV: EOS98_02905.
5. 2-Polyprenyl-6-hydroxyphenol => 2-Polyprenyl-6-methoxyphenol. Reaction R08769 (EOS98_07645), as in step 5 of module M00117.
6. 2-Polyprenyl-6-methoxyphenol => 2-Methoxy-6-all-trans-polyprenyl-1,4-benzoquinol. 2-Polyprenyl-6-methoxyphenol + Prephenate + Acceptor <=> 2-Methoxy-6-all-trans-polyprenyl-1,4-benzoquinol + Phenylpyruvate + CO2 + Reduced acceptor (R13440, EC 1.97.1.15). Catalysed by 2-(all-trans-polyprenyl)phenol 6-hydroxylase (prephenate) UbiU: EOS98_02910; 2-(all-trans-polyprenyl)phenol 6-hydroxylase (prephenate) UbiV: EOS98_02905.
7. 2-Methoxy-6-all-trans-polyprenyl-1,4-benzoquinol => 5-Methoxy-2-methyl-3-(all-trans-polyprenyl)benzene-1,4-diol. Reaction R09737 (ubiE), as in step 7 of module M00117.
8. 5-Methoxy-2-methyl-3-(all-trans-polyprenyl)benzene-1,4-diol => 3-Demethylubiquinol. 5-Methoxy-2-methyl-3-(all-trans-polyprenyl)benzene-1,4-diol + Prephenate + Acceptor <=> 3-Demethylubiquinol + Phenylpyruvate + CO2 + Reduced acceptor (R13441, EC 1.97.1.15). Catalysed by 2-(all-trans-polyprenyl)phenol 6-hydroxylase (prephenate) UbiU: EOS98_02910; 2-(all-trans-polyprenyl)phenol 6-hydroxylase (prephenate) UbiV: EOS98_02905.
9. 3-Demethylubiquinol => Ubiquinol. Reaction R12657 (EOS98_07645), as in step 9 of module M00117.

[Tetrahydrofolate biosynthesis, GTP => THF (module M00126, complete in this genome)]
1. GTP => Formamidopyrimidine nucleoside triphosphate. GTP + H2O <=> Formamidopyrimidine nucleoside triphosphate (R00428, EC 3.5.4.16). Catalysed by GTP cyclohydrolase IA: folE (EOS98_08000).
2. Formamidopyrimidine nucleoside triphosphate => 2,5-Diaminopyrimidine nucleoside triphosphate. Formamidopyrimidine nucleoside triphosphate + H2O <=> 2,5-Diaminopyrimidine nucleoside triphosphate + Formate (R05046, EC 3.5.4.16). Catalysed by GTP cyclohydrolase IA: folE.
3. 2,5-Diaminopyrimidine nucleoside triphosphate <=> 2,5-Diamino-6-(5'-triphosphoryl-3',4'-trihydroxy-2'-oxopentyl)-amino-4-oxopyrimidine (R05048, EC 3.5.4.16). Catalysed by GTP cyclohydrolase IA: folE.
4. 2,5-Diamino-6-(5'-triphosphoryl-3',4'-trihydroxy-2'-oxopentyl)-amino-4-oxopyrimidine => 7,8-Dihydroneopterin 3'-triphosphate. 7,8-Dihydroneopterin 3'-triphosphate + H2O <=> 2,5-Diamino-6-(5'-triphosphoryl-3',4'-trihydroxy-2'-oxopentyl)-amino-4-oxopyrimidine (R04639, EC 3.5.4.16). Catalysed by GTP cyclohydrolase IA: folE.
5. 7,8-Dihydroneopterin 3'-triphosphate => Dihydroneopterin phosphate. 7,8-Dihydroneopterin 3'-triphosphate + H2O <=> Dihydroneopterin phosphate + Diphosphate (R04638, EC 3.6.1.67). Catalysed by dihydroneopterin triphosphate diphosphatase: EOS98_09605.
6. Dihydroneopterin phosphate => 7,8-Dihydroneopterin. Reaction R04621. No gene is listed for this step.
7. 7,8-Dihydroneopterin => 6-(Hydroxymethyl)-7,8-dihydropterin. 7,8-Dihydroneopterin <=> Glycolaldehyde + 6-(Hydroxymethyl)-7,8-dihydropterin (R03504, EC 4.1.2.25). Catalysed by 7,8-dihydroneopterin aldolase/epimerase/oxygenase: EOS98_03280.
8. 6-(Hydroxymethyl)-7,8-dihydropterin => 6-Hydroxymethyl-7,8-dihydropterin diphosphate. ATP + 6-(Hydroxymethyl)-7,8-dihydropterin <=> AMP + 6-Hydroxymethyl-7,8-dihydropterin diphosphate (R03503, EC 2.7.6.3). Catalysed by 2-amino-4-hydroxy-6-hydroxymethyldihydropteridine diphosphokinase: EOS98_18295.
9. From the product of step 7: 6-(Hydroxymethyl)-7,8-dihydropterin => Dihydropteroate. 6-(Hydroxymethyl)-7,8-dihydropterin + 4-Aminobenzoate <=> Dihydropteroate + H2O (R03066, EC 2.5.1.15). Catalysed by dihydropteroate synthase: EOS98_02810.
10. From the product of step 8: 6-Hydroxymethyl-7,8-dihydropterin diphosphate => Dihydropteroate. 6-Hydroxymethyl-7,8-dihydropterin diphosphate + 4-Aminobenzoate <=> Diphosphate + Dihydropteroate (R03067, EC 2.5.1.15). Catalysed by dihydropteroate synthase: EOS98_02810.
11. Dihydropteroate => Dihydrofolate. ATP + Dihydropteroate + L-Glutamate <=> ADP + Orthophosphate + Dihydrofolate (R02237, EC 6.3.2.12, 6.3.2.17). Catalysed by dihydrofolate synthase / folylpolyglutamate synthase: EOS98_07185.
12. Dihydrofolate <=> Tetrahydrofolate. Tetrahydrofolate + NAD+ <=> Dihydrofolate + NADH + H+ (R00936, EC 1.5.1.3). Catalysed by dihydrofolate reductase: EOS98_18800. Alternatively: Tetrahydrofolate + NADP+ <=> Dihydrofolate + NADPH + H+ (R00939, EC 1.5.1.3). Catalysed by dihydrofolate reductase: EOS98_18800.

[Pyridoxal phosphate biosynthesis, erythrose-4P => pyridoxal-P (module M00124, complete in this genome)]
1. D-Erythrose 4-phosphate <=> 4-Phospho-D-erythronate. D-Erythrose 4-phosphate + NAD+ + H2O <=> 4-Phospho-D-erythronate + NADH + H+ (R01825, EC 1.2.1.72). Catalysed by D-erythrose 4-phosphate dehydrogenase: EOS98_04025.
2. 4-Phospho-D-erythronate <=> 2-Oxo-3-hydroxy-4-phosphobutanoate. 4-Phospho-D-erythronate + NAD+ <=> 2-Oxo-3-hydroxy-4-phosphobutanoate + NADH + H+ (R04210, EC 1.1.1.290). Catalysed by erythronate-4-phosphate dehydrogenase: pdxB (EOS98_07160).
